83332.12 (emmamglass/ProbioticsAndWomensHealth), a genome-scale metabolic model of Mycobacterium tuberculosis H37Rv: subsystems with one or two reactions
The model file names no subsystems; reactions are grouped by the subsystem or pathway that their identifiers have in BiGG, VMH, KEGG or MetaCyc, so a group may be only a fragment of its pathway.
Gene identifiers with a prefix, such as mte:CCDC5079_2301, appear to be sequence matches in KEGG and can belong to other species.

pyruvate fermentation to acetate and lactate I
1. Pyruvate Dehydrogenase (rxn30418_c), EC 1.2.1.-, 1.2.1.M10, 1.2.4.1
   CoA + NAD + Pyruvate <=> Acetyl-CoA + NADH + CO2  (cytosol)
   Genes: mte:CCDC5079_2301 or pgm:PGRAT_22890 or mtu:Rv2495c or mtb:TBMG_01739 or mtu:Rv0843 or mtu:Rv0462 or mtu:Rv2496c or dor:Desor_4331 or pleo:OHA_2_00076 or des:DSOUD_2790 or mye:AB431_12205 or bpla:bpln_1g21770 or gvi:glr3029

superpathway of seleno-compound metabolism
1. O3-Acetyl-L-serine acetate-lyase (adding hydrogen sulfide) (rxn35480_c), EC 2.5.1.47
   Selenide + O-Acetyl-L-serine <=> Selenocysteine + Acetate  (cytosol)
   Genes: nfa:PNF1_240 or pfla:Pflav_073950 or mtu:Rv3684 or mtu:Rv2334

Retinol metabolism
1. Retinol Dehydrogenase (rxn32074_c), EC 1.1.1.1, 1.1.1.105
   Retinol + NAD <=> Retinal + NADH + H+  (cytosol)
   Genes: mtu:Rv0162c or hya:HY04AAS1_1631 or rha:RHA1_ro11170 or mtu:Rv1862 or esi:Exig_1536 or dalk:DSCA_16220 or bts:Btus_1061 or lil:LA_0325 or mtu:Rv1530 or mtu:Rv0761c

Carbon fixation in photosynthetic organisms
1. Transketolase, Putative (rxn31366_c), EC 2.2.1.1
   D-fructose-6-phosphate + Glyceraldehyde3-phosphate <=> D-Erythrose4-phosphate + D-Xylulose5-phosphate  (cytosol)
   Genes: apv:Apar_0129 or rfa:A3L23_04943 or mtu:Rv1449c
2. Sedoheptulose 1,7-Bisphosphate D-Glyceraldehyde-3-Phosphate-Lyase (rxn31868_c), EC 4.1.2.-, 4.1.2.13
   Glycerone-phosphate + D-Erythrose4-phosphate <=> Sedoheptulose 1,7-bisphosphate  (cytosol)
   Genes: mtu:Rv0363c

N-Glycan biosynthesis
1. GDPmannose:dolichyl-phosphate O-beta-D-mannosyltransferase (rxn05918_c), EC 2.4.1.83
   GDP-mannose + Dolichyl phosphate + H+ <=> Dolichyl phosphate D-mannose + GDP  (cytosol)
   Genes: gbe:GbCGDNIH1_1450 or syh:Syncc8109_2476 or mhad:B586_10865 or oai:OLEAN_C32750 or noa:BKM31_23635 or mba:Mbar_A1132

superpathway of cytosolic glycolysis (plants), pyruvate dehydrogenase and TCA cycle
1. 2-Oxoglutarate dehydrogenase complex (rxn17745_c), EC 1.2.1.M9, 1.2.4.2, 1.8.1.4
   2-Oxoglutarate + NAD + CoA <=> Succinyl-CoA + NADH + CO2  (cytosol)
   Genes: pgm:PGRAT_22890 or mtu:Rv0462 or mtu:Rv2215 or des:DSOUD_2790 or bsd:BLASA_3982 or gvi:glr3029

C5-Branched dibasic acid metabolism
1. Itaconate--CoA ligase (ADP-forming) (rxn30152_c), EC 6.2.1.5
   Itaconate + ATP + CoA <=> Itaconyl-CoA + ADP + Phosphate  (cytosol)
   Genes: mtu:Rv0951 or mtu:Rv0952
2. (3S)-Citramalyl-Coa Hydro-Lyase (Itaconyl-Coa-Forming) (rxn01805_c), EC 4.2.1.56
   L-Citramalyl-CoA <=> H2O + Itaconyl-CoA  (cytosol)
   Genes: mim:AKG07_03660

Sphingolipid metabolism
1. N-Acylsphingosine amidohydrolase (rxn15216_c), EC 3.5.1.23
   Ceramide + H2O <=> Sphingoid + Fatty acid  (cytosol)
   Genes: mtu:Rv0669c or nfr:ERS450000_03561
2. Sulfatide sulfohydrolase (rxn06798_c), EC 3.1.6.1, 3.1.6.8
   Sulfatide + H2O <=> Cerebroside + Sulfate + H+  (cytosol)
   Genes: bcv:Bcav_0569 or ipa:Isop_0429 or bvo:Pan97_11580 or vir:X953_15095 or spib:G8759_32940 or pvo:PVOR_03948

acetyl-CoA fermentation to butanoate II
1. (S)-3-Hydroxybutanoyl-CoA:NADP+ oxidoreductase (rxn03861_c), EC 1.1.1.157, 1.1.1.36
   3-Hydroxybutanoyl-CoA + NADP <=> NADPH + H+ + Acetoacetyl-CoA  (cytosol)
   Genes: mtu:Rv1715 or mtu:Rv0468

unsaturated, even numbered fatty acid beta-oxidation
1. Atech2 (rxn32636_c), EC 4.2.1.119, 4.2.1.17, 4.2.1.55
   3-Hydroxybutanoyl-CoA <=> H2O + Crotonyl-CoA  (cytosol)
   Genes: mtb:TBMG_00930 or mtu:Rv1935c or mtu:Rv0905 or mtu:Rv1142c or mtg:MRGA327_20825 or mtu:Rv0673 or mte:CCDC5079_3257 or mtu:Rv0222 or mtu:Rv0675 or mtu:Rv0632c or mtu:Rv2486 or mtu:Rv1141c or mtu:Rv1070c or mtu:Rv1071c or mtu:Rv0456c or mtu:Rv2831 or stri:C7M71_000520 or mtu:Rv0971c or mtu:Rv2679 or mtu:Rv3550 or mtu:Rv3774 or mra:MRA_3414 or mte:CCDC5079_1368 or dex:HWD60_13890

enterobacterial common antigen biosynthesis
1. Udp-N-Acetyl-D-Glucosamine:Undecaprenyl-Phosphate N-Acetyl-D-Glucosamine Phosphotransferase (rxn08040_c), EC 2.7.8.33
   UDP-N-acetylglucosamine + Undecaprenylphosphate <=> UMP + Undecaprenyl diphospho N-acetyl-glucosamine  (cytosol)
   Genes: mtu:Rv1302

Aminoacyl-tRNA biosynthesis
1. Glu-Trna(Gln):L-Glutamine Amido-Ligase(Adp-Forming) (rxn10534_c), EC 6.3.5.7
   Glu-tRNA(Gln) + H2O + ATP + L-Glutamine <=> Gln-tRNA(Gln) + ADP + Phosphate + L-Glutamate + H+  (cytosol)
   Genes: mtu:Rv3012c or mtue:J114_16090 or mtu:Rv3009c
2. Asp-tRNA(Asn):L-glutamine amido-ligase (ADP-forming) (rxn11595_c), EC 6.3.5.6
   Asn-tRNA(Asn) + ADP + Phosphate + L-Glutamate + 2 H+ <=> Asp-tRNA(Asn) + H2O + ATP + L-Glutamine  (cytosol)
   Genes: mtu:Rv3012c or mtue:J114_16090 or mtu:Rv3009c

molybdenum cofactor biosynthesis
1. ATP:molybdopterin adenylyltransferase (rxn16574_c), EC 2.7.7.75
   Molybdopterin + ATP <=> 5'-O-{[({[(5aR,8R,9aR)-2-amino-4-oxo-6-sulfanyl-7-sulfido-3,5,5a,8,9a,10-hexahydro-4H-pyrano[3,2-g]pteridin-8-yl]methoxy}phosphinato)oxy]phosphinato}adenosine + PPi  (cytosol)
   Genes: mtho:MOTHE_c21860 or rpne:NCTC8284_03738 or geo:Geob_3732
2. Adenylyl-Molybdopterin:Molybdate Molybdate Transferase (Amp-Forming) (rxn16583_c), EC 2.10.1.1
   Molybdate + 5'-O-{[({[(5aR,8R,9aR)-2-amino-4-oxo-6-sulfanyl-7-sulfido-3,5,5a,8,9a,10-hexahydro-4H-pyrano[3,2-g]pteridin-8-yl]methoxy}phosphinato)oxy]phosphinato}adenosine + H+ <=> Mo-molybdopterin + H2O + AMP  (cytosol)
   Genes: mtu:Rv0438c or lxl:KDY119_02433 or mtu:Rv0994 or iva:Isova_2221 or ncy:NOCYR_4271 or req:REQ_32790 or aai:AARI_04680

Sesquiterpenoid and triterpenoid biosynthesis
1. Pentalenene,Nadph:Oxygen 13-Oxidoreductase (rxn16655_c), EC 1.14.13.133
   Pentalenene + 2 NADPH + 2 O2 + 2 H+ <=> (1R,3aR,5aS,8aR)-1,7,7-trimethyl-1,2,3,3a,5a,6,7,8-octahydrocyclopenta[c]pentalene-4-carbaldehyde + 3 H2O + 2 NADP  (cytosol)
   Genes: sbh:SBI_09680 or sci:B446_29700

Clavulanic acid biosynthesis
1. clavulanate:NADP+ oxidoreductase (rxn14321_c)
   Clavulanate-9-aldehyde + NADPH + H+ <=> Clavulanate + NADP  (cytosol)
   Genes: sclf:BB341_07840

L-lysine degradation VI
1. L-Lysine:2-oxoglutarate 6-aminotransferase (rxn00317_c), EC 2.6.1.36
   L-Lysine + 2-Oxoglutarate <=> 2-Aminoadipate 6-semialdehyde + L-Glutamate  (cytosol)
   Genes: mte:CCDC5079_3037

Ether lipid metabolism
1. R07385 (rxn33140_c), EC 3.1.4.4
   Plasmenylethanolamine + H2O <=> Aminoethanol + 2-Acyl-1-(1-alkenyl)-sn-glycero-3-phosphate + H+  (cytosol)
   Genes: mej:Q7A_425
2. Plasmenylethanolamine ethanolamine phosphohydrolase (rxn31520_c), EC 3.1.4.3
   H2O + Plasmenylethanolamine <=> 1-Alkenyl-2-acylglycerol + H+ + Phosphoethanolamine  (cytosol)
   Genes: mtc:MT2416 or mtf:TBFG_12373 or mtf:TBFG_12374 or mtv:RVBD_1755c

Penicillin and cephalosporin biosynthesis
1. cephalosporin C:oxygen oxidoreductase (deaminating) (rxn05110_c), EC 1.4.3.3
   Cephalosporin C + H2O + O2 => 7-(5-Carboxyl-5-oxopentanyl)aminocephalosporinate + NH3 + H2O2  (cytosol)
   Genes: mtu:Rv1905c
2. rxn03615 (rxn03615_c)
   7a-Hydroxy-o-carbamoyl-deacetylcephalosporin C + S-Adenosyl-L-methionine <=> Cephamycin C + S-Adenosyl-homocysteine + H+  (cytosol)
   Genes: aab:A4R43_03230

phenazine-1-carboxylate biosynthesis
1. (2S)-2-Amino-4-Deoxychorismate:L-Glutamate Aminotransferase (rxn13801_c), EC 2.6.1.86
   L-Glutamine + Chorismate <=> 2-amino-2-deoxyisochorismic acid + L-Glutamate  (cytosol)
   Genes: mste:MSTE_00260

Fluorobenzoate degradation
1. 5-fluoromuconolactone lactonohydrolase (rxn07908_c), EC 3.1.1.45
   5-Fluoromuconolactone + H2O <=> F- + 2 H+ + Maleylacetate  (cytosol)
   Genes: mtu:Rv2054 or mtu:Rv2765
2. 4-fluoromuconolactone lactonohydrolase (rxn07909_c), EC 3.1.1.45
   4-Fluoromuconolactone + H2O <=> 2 H+ + F- + Maleylacetate  (cytosol)
   Genes: mtu:Rv2054 or mtu:Rv2765

Puromycin biosynthesis
1. R05677 (rxn25582_c)
   N-Acetylpuromycin + H2O <=> Puromycin + Acetate  (cytosol)
   Genes: ag:CAA63158
2. rxn03942 (rxn03942_c), EC 2.3.-.-
   N6,N6,O-Trimethylpuromycin-5'-phosphate + Acetyl-CoA => N-Acetyl-N6,N6,O-tridemethylpuromycin-5'-phosphate + CoA + H+  (cytosol)
   Genes: ag:AAA64928

methanol oxidation to carbon dioxide
1. S-(Hydroxymethyl)Mycothiol:Nad+ Oxidoreductase (rxn15991_c), EC 1.1.1.306
   (1S,2R,3R,4S,5S,6R)-2,3,4,5,6-pentahydroxycyclohexyl 2-{[N-acetyl-S-(hydroxymethyl)-L-cysteinyl]amino}-2-deoxy-alpha-D-glucopyranoside + NAD <=> S-Formylmycothiol + NADH + H+  (cytosol)
   Genes: mtu:Rv2259 or bfa:Bfae_21860

Xylene degradation
1. 2-Hydroxy-5-methyl-cis,cis-muconic-semialdehyde formylhydrolase (rxn04096_c), EC 3.7.1.9
   2-Hydroxy-5-methyl-cis,cis-muconic semialdehyde + H2O => 2-Hydroxy-cis-hex-2,4-dienoate + Formate + H+  (cytosol)
   Genes: fla:SY85_23985 or gez:FE251_04640

Butirosin and neomycin biosynthesis
1. FMNH2:NAD+ oxidoreductase (rxn03974_c), EC 1.5.1.-, 1.5.1.29, 1.5.1.39
   NAD + FMNH2 <=> NADH + FMN + H+  (cytosol)
   Genes: lde:LDBND_1905

Ethylbenzene degradation
1. R05506 (rxn33363_c), EC 2.3.1.-, 2.3.1.16
   Benzoyl acetyl-CoA + CoA <=> Benzoyl-CoA + Acetyl-CoA  (cytosol)
   Genes: mtu:Rv2790c or blut:EW640_07480

cyanate degradation
1. Carbonic acid hydro-lyase (rxn37640_c), EC 4.2.1.1
   H+ + H2CO3 <=> H2O + CO2  (cytosol)
   Genes: mbd:MEBOL_006903 or mtu:Rv3588c or sur:STAUR_2177 or mtu:Rv3273 or mtu:Rv1284

Biosynthesis of vancomycin group antibiotics
1. rxn04480 (rxn04480_c)
   dTDP 1-ester with (6R)-5,6-dihydro-4-hydroxy-6-methyl-5-oxo-2H-pyran + Pyridoxamine phosphate <=> Pyridoxal phosphate + dTDP-3-amino-2,3,6-trideoxy-D-threo-hexopyranos-4-ulose  (cytosol)
   Genes: sgr:SGR_631
2. rxn04476 (rxn04476_c)
   dTDP-3-amino-2,3,6-trideoxy-D-threo-hexopyranos-4-ulose + S-Adenosyl-L-methionine => dTDP-3-amino-2,3,6-trideoxy-C-methyl-D-erythro-hexopyranos-4-ulose + S-Adenosyl-homocysteine + H+  (cytosol)
   Genes: ahm:TL08_05820

Phenylpropanoid biosynthesis
1. S-Adenosyl-L-Methionine:Caffeoyl-Coa 3-O-Methyltransferase (rxn33703_c), EC 2.1.1.104
   5-Hydroxyferuloyl-CoA + S-Adenosyl-L-methionine <=> Sinapoyl-CoA + S-Adenosyl-homocysteine + H+  (cytosol)
   Genes: rca:Rcas_1933 or tco:Theco_1395
2. Beta-D-Glucosyl-2-Coumarinate Glucohydrolase (rxn33569_c), EC 3.2.1.21
   beta-D-Glucosyl-2-coumarinate + H2O <=> 2-Coumarinate + beta-D-Glucose  (cytosol)
   Genes: mfol:DXT68_14260 or lxy:O159_27230 or mtu:Rv0186

D-Alanine metabolism
1. ALAR (rxn38030_c), EC 5.1.1.1
   L-Alanine <=> D-Alanine  (cytosol)
   Genes: cbq:AL705_02610 or rrs:RoseRS_2559 or mtu:Rv3423c
2. ALAALAr (rxn38070_c), EC 6.3.2.4
   ATP + 2 D-Alanine => ADP + Phosphate + H+ + Ala-Ala  (cytosol)
   Genes: mtu:Rv2981c or mbg:BN140_1773

Polyketide sugar unit biosynthesis
1. dTDP-4-amino-4,6-dideoxy-D-glucose:2-oxoglutarate aminotransferase (rxn01999_c), EC 2.6.1.33
   dTDP-4-amino-4,6-dideoxy-D-glucose + 2-Oxoglutarate <=> L-Glutamate + dTDP-4-oxo-6-deoxy-D-glucose  (cytosol)
   Genes: ahi:VU14_07300
2. Dtdp-3-Amino-3,4,6-Trideoxy-D-Glucose:2-Oxoglutarate Aminotransferase (rxn04288_c), EC 2.6.1.-
   dTDP-3-oxo-4,6-dideoxy-D-glucose + L-Glutamate <=> dTDP-3-amino-3,4,6-trideoxy-D-glucose + 2-Oxoglutarate  (cytosol)
   Genes: sgr:SGR_631

Synthesis and degradation of ketone bodies
1. Succinyl-Coa:Acetoacetate Coa-Transferase (rxn00290_c), EC 2.8.3.5
   Acetoacetate + Succinyl-CoA <=> Succinate + Acetoacetyl-CoA  (cytosol)
   Genes: mtu:Rv2504c or mtu:Rv2503c
2. Acetoacetate Carboxy-Lyase (Acetone-Forming) (rxn00995_c), EC 4.1.1.4
   H+ + Acetoacetate => Acetone + CO2  (cytosol)
   Genes: acy:Anacy_5651

staurosporine biosynthesis
1. S-adenosyl-L-methionine:3'-demethylstaurosporine O-methyltransferase (rxn04010_c), EC 2.1.1.139
   3'-Demethylstaurosporine + S-Adenosyl-L-methionine <=> Staurosporine + S-Adenosyl-homocysteine + H+  (cytosol)
   Genes: saq:Sare_2332

sulfide oxidation III (persulfide dioxygenase)
1. S-sulfanylglutathione:oxygen oxidoreductase (rxn14050_c), EC 1.13.11.18
   S-Sulfanylglutathione + H2O + O2 => GSH + H+ + Sulfite  (cytosol)
   Genes: acid:CBP33_02545

citrate lyase activation
1. Atp:3'-Dephospho-Coa 5-Triphosphoribosyltransferase (rxn09320_c), EC 2.4.2.52, 2.7.8.25
   ATP + Dephospho-CoA <=> 2'-(5''-triphosphoribosyl)-3'-dephospho-CoA + Adenine  (cytosol)
   Genes: auh:AWM75_07060

glycine betaine biosynthesis IV (from glycine)
1. S-adenosyl-L-methionine:N,N-dimethylglycine N-methyltransferase (rxn05011_c), EC 2.1.1.-, 2.1.1.157, 2.1.1.161
   BET + S-Adenosyl-homocysteine + H+ => Dimethylglycine + S-Adenosyl-L-methionine  (cytosol)
   Genes: syw:SYNW1913 or synr:KR49_11735

Carbon fixation pathways in prokaryotes
1. Propanoyl-Coa:Nadp+ 2-Oxidoreductase, Nucleus (rxn35427_c), EC 1.3.1.-, 1.3.1.84
   NADP + Propionyl-CoA <=> NADPH + H+ + Acrylyl-CoA  (cytosol)
   Genes: sur:STAUR_8160

beta-alanine biosynthesis II
1. Propionate--Coa Ligase (rxn28089_c), EC 6.2.1.1, 6.2.1.17
   ATP + CoA + Propionate => PPi + AMP + H+ + Propionyl-CoA  (cytosol)
   Genes: mtu:Rv3667 or lok:Loa_02491

nylon-6 oligomer degradation
1. N-(6-Aminohexanoyl)-6-aminohexanoate amidohydrolase (rxn00044_c), EC 3.5.1.46
   N-(6-Aminohexanoyl)-6-aminohexanoate + H2O <=> 2 Epsilcapramine  (cytosol)
   Genes: ag:BAA05087

Lipoic acid metabolism
1. octanoyl-[acp]:protein N6-octanoyltransferase (rxn07580_c), EC 2.3.1.181
   Apoprotein + Octanoyl-ACP <=> Protein N6-(octanoyl)lysine + H+ + ACP  (cytosol)
   Genes: mtu:Rv2217

bile acid 7alpha-dehydroxylation
1. 7alpha,12alpha-dihydroxy-3-oxochol-4-enoate hydro-lyase (rxn05066_c), EC 4.2.1.106
   7alpha,12alpha-Dihydroxy-3-oxochol-4-enoate => 12alpha-Hydroxy-3-oxochola-4,6-dienoate + H2O  (cytosol)
   Genes: ag:AAC45413

flaviolin dimer and mompain biosynthesis
1. flaviolin,NADPH:oxygen oxidoreductase (rxn14083_c), EC 1.14.21.7
   2 Flaviolin + NADPH + O2 + H+ => 3,8'-Biflaviolin + 2 H2O + NADP  (cytosol)
   Genes: strd:NI25_04195
2. flaviolin,NADPH:oxygen oxidoreductase (rxn14013_c), EC 1.14.21.7
   2 Flaviolin + NADPH + O2 + H+ => 3,3'-Biflaviolin + 2 H2O + NADP  (cytosol)
   Genes: strd:NI25_04195

Polycyclic aromatic hydrocarbon degradation
1. rxn07608 (rxn07608_c), EC 1.13.-.-
   2,3-Dihydroxy-2'-carboxybiphenyl + O2 => 2-Hydroxy-6-oxo-6-(2-carboxyphenyl)-hexa-2,4-dienoate + H+  (cytosol)
   Genes: ag:BAC75997
2. Phthalate,NADH:oxygen oxidoreductase (4,5-hydroxylating) (rxn02593_c), EC 1.14.12.7
   Phthalate + NADH + O2 + H+ => Phthalate-4,5-cis-dihydrodiol + NAD  (cytosol)
   Genes: ceh:CEW89_13890

Biosynthesis of siderophore group nonribosomal peptides
1. Isochorismate Pyruvate-Lyase (Salicylate-Forming) (rxn04454_c), EC 4.2.99.21
   Isochorismate => SALC + Pyruvate  (cytosol)
   Genes: mtu:Rv2386c or amr:AM1_2333

terpentecin biosynthesis
1. Terpentedienyl-Diphosphate Lyase (Decyclizing) (rxn16560_c), EC 5.5.1.15
   Geranylgeranyl diphosphate => (2E)-3-methyl-5-[(1R,2R,4aS,8aS)-1,2,4a,5-tetramethyl-1,2,3,4,4a,7,8,8a-octahydronaphthalen-1-yl]pent-2-en-1-yl diphosphate  (cytosol)
   Genes: ag:BAB39206

Nitrotoluene degradation
1. acetyl-CoA:2,4-diamino-6-nitrotoluene N-acetyltransferase (rxn07826_c), EC 2.3.1.5
   2,4-Diamino-6-nitrotoluene + Acetyl-CoA => 4-Acetamido-2-amino-6-nitrotoluene + CoA  (cytosol)
   Genes: mtu:Rv3566c

Tetracycline biosynthesis
1. 6-methylpretetramide,NADPH:oxygen oxidoreductase (4-hydroxylating) (rxn14053_c), EC 1.14.-.-, 1.14.13.232
   6-Methylpretetramide + NADPH + O2 + H+ => 4-Hydroxy-6-methylpretetramide + H2O + NADP  (cytosol)
   Genes: ag:AAZ78329

Phosphonate and phosphinate metabolism
1. N-acetyldemethylphosphinothricin:L-alanine:L-alanine ligase(AMP-forming) (rxn13979_c)
   N-Adpt + H2O + 3 ATP + 2 L-Alanine <=> N-Acetyldemethylphosphinothricin tripeptide + 3 PPi + 3 AMP + 6 H+  (cytosol)
   Genes: ag:CAJ14037

iron reduction and absorption
1. RXN-9458.ce (rxn25583_c)
   2 Fe2+ [extracellular] <=> 2 Fe2+ [cytosol]

oleoresin monoterpene volatiles biosynthesis
1. (-)-Beta-Phellandrene Synthase (rxn24055_c), EC 4.2.3.52
   Geranyldiphosphate => (-)-beta-Phellandrene + PPi + H+  (cytosol)

poly(ribitol phosphate) wall teichoic acid biosynthesis I (B. subtilis)
1. Udp-N-Acetyl-D-Mannosamine:N-Acetyl-Beta-D-Glucosaminyldiphosphoundecaprenol Beta-1,4-N-Acetylmannosaminyltransferase (rxn03852_c), EC 2.4.1.187
   UDP-N-acetyl-D-mannosamine + Undecaprenyl diphospho N-acetyl-glucosamine <=> N-Acetyl-beta-D-mannosaminyl-1,4-N-acetyl-D- glucosaminyldiphosphoundecaprenol + UDP  (cytosol)

L-lysine biosynthesis I
1. L-Aspartate-4-Semialdehyde Hydro-Lyase (Adding Pyruvate And Cyclizing) (rxn01644_c), EC 4.2.1.52
   Pyruvate + L-Aspartate4-semialdehyde => Dihydrodipicolinate + 2 H2O + H+  (cytosol)

capsaicin biosynthesis
1. RXN-8926 (rxn25238_c)
   3 H2O + H+ + Isobutyryl-CoA + 2 Malonyl-acyl-carrierprotein- <=> (E)-8-methyl-6-nonenoate + 4 O2 + CoA + 2 ACP  (cytosol)
2. rxn41088_c
   9 NADPH + 8 H+ + Isobutyryl-CoA + 2 Malonyl-acyl-carrierprotein- <=> 5 H2O + 9 NADP + CoA + 2 ACP + (E)-8-methyl-6-nonenoate  (cytosol)

anaerobic aromatic compound degradation (Thauera aromatica)
1. phenylacetyl-CoA dehydrogenase (rxn35639_c), EC 1.17.5.1
   H2O + Phenylacetyl-CoA + 2 Ubiquinone-8 => Phenylglyoxylyl-CoA + 2 Ubiquinol-8  (cytosol)

type IV lipoteichoic acid biosynthesis (S. pneumoniae)
1. choline transport via diffusion (extracellular to periplasm) (rxn08214_c)
   Choline [extracellular] <=> Choline [cytosol]

L-methionine biosynthesis IV (archaea)
1. rxn41427_c, EC 2.8.1.m
   3 H+ + H2S + L-Aspartate4-semialdehyde + 2 Reduced-ferredoxins <=> H2O + Homocysteine + 2 Oxidized-ferredoxins  (cytosol)